sulfolactate degradation III in an organism or community that the file does not name
Subsystem of bin_026 (David-Lee86/min-com-choc), a genome-scale metabolic model of an organism or community that the file does not name. It holds 3 reactions and 7 genes.

- 3-sulfolactate + an oxidized electron carrier -> 3-sulfopyruvate + a reduced two electron carrier in the cytosol. sulfolactate dehydrogenase, no gene assigned.
- 3-sulfopyruvate + L-glutamate -> L-cysteate + 2-oxoglutarate in the cytosol. L-Cysteate:2-oxoglutarate aminotransferase, encoded by (bin_026_contig353_6176_6505_-) or (bin_026_contig453_1997_2278_+) or (bin_026_contig453_1325_1654_+) or (bin_026_contig453_2292_2522_+) or (bin_026_contig353_6512_6901_-) or (bin_026_contig453_1645_2037_+).
- L-cysteate + H2O -> sulfite + pyruvate + ammonium + H+ in the cytosol. L-cysteate bisulfite-lyase (deaminating), encoded by bin_026_contig331_39690_40394_-.

Genes: bin_026_contig331_39690_40394_-, bin_026_contig353_6176_6505_-, bin_026_contig453_1997_2278_+, bin_026_contig453_1325_1654_+, bin_026_contig453_2292_2522_+, bin_026_contig353_6512_6901_-, bin_026_contig453_1645_2037_+